# O-Antigen nucleotide sugar biosynthesis - Lacticaseibacillus paracasei Zhang
KEGG pathway lcz00541
Organism: Lacticaseibacillus paracasei Zhang (Prokaryotes > Bacteria > Bacilli > Lacticaseibacillus)
Projected from a reference pathway through KEGG orthologs, so not all of it need apply to this organism.
Class: Metabolism > Glycan biosynthesis and metabolism

[dTDP-L-Rha biosynthesis, Glc-1P => dTDP-L-Rha (module M00793, complete in this genome)]
1. D-Glucose 1-phosphate => dTDP-glucose. dTTP + D-Glucose 1-phosphate <=> Diphosphate + dTDP-glucose (R02328, EC 2.7.7.24). Catalysed by glucose-1-phosphate thymidylyltransferase: LCAZH_1993.
2. dTDP-glucose => dTDP-4-oxo-6-deoxy-D-glucose. dTDP-glucose <=> dTDP-4-oxo-6-deoxy-D-glucose + H2O (R06513, EC 4.2.1.46). Catalysed by dTDP-glucose 4,6-dehydratase: LCAZH_1991.
3. dTDP-4-oxo-6-deoxy-D-glucose <=> dTDP-4-dehydro-beta-L-rhamnose (R06514, EC 5.1.3.13). Catalysed by dTDP-4-dehydrorhamnose 3,5-epimerase: LCAZH_1992.
4. dTDP-4-dehydro-beta-L-rhamnose => dTDP-L-rhamnose. dTDP-L-rhamnose + NADP+ <=> dTDP-4-dehydro-beta-L-rhamnose + NADPH + H+ (R02777, EC 1.1.1.133). Catalysed by dTDP-4-dehydrorhamnose reductase: LCAZH_1990.

[Further reactions]
* UDP-N-acetyl-alpha-D-glucosamine <=> UDP-N-acetyl-D-mannosamine (R00420, EC 5.1.3.14). Catalysed by UDP-N-acetylglucosamine 2-epimerase (non-hydrolysing): LCAZH_1951.
* D-Glucose 1-phosphate <=> UDP-glucose. UTP + D-Glucose 1-phosphate <=> Diphosphate + UDP-glucose (R00289, EC 2.7.7.9). Catalysed by UTP--glucose-1-phosphate uridylyltransferase: LCAZH_1073.
* N-Acetyl-alpha-D-glucosamine 1-phosphate => UDP-N-acetyl-alpha-D-glucosamine. UTP + N-Acetyl-alpha-D-glucosamine 1-phosphate <=> Diphosphate + UDP-N-acetyl-alpha-D-glucosamine (R00416, EC 2.7.7.23). Catalysed by bifunctional UDP-N-acetylglucosamine pyrophosphorylase / glucosamine-1-phosphate N-acetyltransferase: LCAZH_2550.

[Other genes on the map]
* LCAZH_0597: UDP-glucose 4-epimerase [K01784; EC 5.1.3.2]
* LCAZH_1956: nucleoside-diphosphate-sugar epimerase [K01784; EC 5.1.3.2]
* LCAZH_0312: phosphomannose isomerase [K01809; EC 5.3.1.8]

[Modules complete in this genome]
* dTDP-L-Rha biosynthesis, Glc-1P => dTDP-L-Rha (M00793)
